alpha-Linolenic acid metabolism - Yersinia enterocolitica (type O:5) YE53/03
KEGG pathway yee00592
Organism: Yersinia enterocolitica (type O:5) YE53/03 (Prokaryotes > Bacteria > Enterobacteria > Yersinia)
Projected from a reference pathway through KEGG orthologs, so not all of it need apply to this organism.
Class: Metabolism > Lipid metabolism

Reactions:
3-Oxo-OPC8-CoA => OPC6-CoA. OPC6-CoA + Acetyl-CoA <=> CoA + 3-Oxo-OPC8-CoA (R07891, EC 2.3.1.16). Catalysed by acetyl-CoA acyltransferase: YE5303_10701, fadA (YE5303_42061).
3-Oxo-OPC6-CoA => OPC4-CoA. OPC4-CoA + Acetyl-CoA <=> CoA + 3-Oxo-OPC6-CoA (R07895, EC 2.3.1.16). Catalysed by acetyl-CoA acyltransferase: YE5303_10701, fadA.
3-Oxo-OPC4-CoA => (+)-7-Isojasmonic acid CoA. (+)-7-Isojasmonic acid CoA + Acetyl-CoA <=> CoA + 3-Oxo-OPC4-CoA (R07899, EC 2.3.1.16). Catalysed by acetyl-CoA acyltransferase: YE5303_10701, fadA.
Phosphatidylcholine => (9Z,12Z,15Z)-Octadecatrienoic acid. Phosphatidylcholine + H2O <=> 1-Acyl-sn-glycero-3-phosphocholine + (9Z,12Z,15Z)-Octadecatrienoic acid (R07859, EC 3.1.1.4). Catalysed by phospholipase A1/A2: pldA (YE5303_41441).
Phosphatidylcholine => (9Z,12Z,15Z)-Octadecatrienoic acid. Phosphatidylcholine + H2O <=> 2-Acyl-sn-glycero-3-phosphocholine + (9Z,12Z,15Z)-Octadecatrienoic acid (R07860, EC 3.1.1.32). Catalysed by phospholipase A1/A2: pldA.
